# De Novo Triacylglycerol Biosynthesis TG(22:0/22:6(4Z,7Z,10Z,13Z,16Z,19Z)/20:1(11Z)) (PW155255)

Organism: Bos taurus
Category: Metabolic
Propagated by homology from PW020931

## Summary
A triglyceride (TG, triacylglycerol, TAG, or triacylglyceride) is an ester derived from glycerol and three fatty acids. Triglycerides are the main constituents of body fat in humans and other animals, as well as vegetable fat. They are also present in the blood to enable the bidirectional transference of adipose fat and blood glucose from the liver, and are a major component of human skin oils. (Wikipedia) De novo biosynthesis of triglycerides is also known as the phosphatidic acid pathway, and it is mainly associated with the liver and adipose tissue. All membrane-localized enzymes are coloured dark green in the image. First, dihydroxyacetone phosphate (or glycerone phosphate) from glycolysis is used by the cytosolic enzyme glycerol-3-phosphate dehydrogenase [NAD(+)] to synthesize sn-glycerol 3-phosphate. Second, the mitochondrial outer membrane enzyme glycerol-3-phosphate acyltransferase esterifies an acyl-group to the sn-1 position of sn-glycerol 3-phosphate to form 1-acyl-sn-glycerol 3-phosphate (lysophosphatidic acid or LPA). The next three steps are localized to the endoplasmic reticulum membrane. The enzyme 1-acyl-sn-glycerol-3-phosphate acyltransferase converts LPA into phosphatidic acid (1,2-diacyl-sn-glycerol 3-phosphate) by esterifying an acyl-group to the sn-2 position of the glycerol backbone. Next, magnesium-dependent phosphatidate phosphatase catalyzes the conversion of phosphatidic acid into diacylglycerol. Last, the enzyme diacylglycerol O-acyltransferase synthesizes triacylglycerol from diacylglycerol and a fatty acyl-CoA.

## Proteins
Glycerol-3-phosphate dehydrogenase [NAD(+)], cytoplasmic (GPD1, Q5EA88); Glycerol-3-phosphate dehydrogenase [NAD(+)], cytoplasmic (GPD1, Q2HJE6); Glycerol-3-phosphate acyltransferase; 1-acyl-sn-glycerol-3-phosphate acyltransferase

## Genes in the diagram
GPAM, AGPAT1, LPIN1, DGAT1

## Metabolites
Coenzyme A; DG(22:0/22:6(4Z,7Z,10Z,13Z,16Z,19Z)/0:0); Dihydroxyacetone phosphate; Docosahexaenoyl-CoA; Docosanoyl-CoA; Glycerol 3-phosphate; Gondoyl-CoA; Hydrogen Ion; LysoPA(22:0/0:0); NAD; NADH; PA(22:0/22:6(4Z,7Z,10Z,13Z,16Z,19Z)); Phosphate; TG(22:0/22:6(4Z,7Z,10Z,13Z,16Z,19Z)/20:1(11Z)); Water

## Reactions among these elements
1. Dihydroxyacetone phosphate + NADH => Glycerol 3-phosphate + NAD; catalysed by Glycerol-3-phosphate dehydrogenase [NAD(+)], cytoplasmic (GPD1)
2. Docosanoyl-CoA + Glycerol 3-phosphate => Coenzyme A + LysoPA(22:0/0:0); catalysed by Glycerol-3-phosphate acyltransferase (GNPAT)
3. LysoPA(22:0/0:0) + Docosahexaenoyl-CoA => Coenzyme A + PA(22:0/22:6(4Z,7Z,10Z,13Z,16Z,19Z)); catalysed by 1-Acyl-sn-glycerol-3-phosphate acyltransferase (AGPAT1)
4. PA(22:0/22:6(4Z,7Z,10Z,13Z,16Z,19Z)) + Water => DG(22:0/22:6(4Z,7Z,10Z,13Z,16Z,19Z)/0:0) + Phosphate; catalysed by Phosphatidate phosphatase
5. DG(22:0/22:6(4Z,7Z,10Z,13Z,16Z,19Z)/0:0) + Gondoyl-CoA => TG(22:0/22:6(4Z,7Z,10Z,13Z,16Z,19Z)/20:1(11Z)) + Coenzyme A; catalysed by Diacylglycerol O-acyltransferase